Folate biosynthesis - Salmonella enterica subsp. enterica serovar Agona 24249
KEGG pathway sens00790
Organism: Salmonella enterica subsp. enterica serovar Agona 24249 (Prokaryotes > Bacteria > Enterobacteria > Salmonella)
Derived from the reference map by orthology, which does not show that the pathway is active here.
Class: Metabolism > Metabolism of cofactors and vitamins

PreQ1 biosynthesis, GTP => 7-Aminomethyl-7-deazaguanine (module M00988, complete in this genome):
1) GTP => Formamidopyrimidine nucleoside triphosphate. GTP + H2O <=> Formamidopyrimidine nucleoside triphosphate (R00428, EC 3.5.4.16). Catalysed by GTP cyclohydrolase IA: Q786_10885.
2) Formamidopyrimidine nucleoside triphosphate => 2,5-Diaminopyrimidine nucleoside triphosphate. Formamidopyrimidine nucleoside triphosphate + H2O <=> 2,5-Diaminopyrimidine nucleoside triphosphate + Formate (R05046, EC 3.5.4.16). Catalysed by GTP cyclohydrolase IA: Q786_10885.
3) 2,5-Diaminopyrimidine nucleoside triphosphate <=> 2,5-Diamino-6-(5'-triphosphoryl-3',4'-trihydroxy-2'-oxopentyl)-amino-4-oxopyrimidine (R05048, EC 3.5.4.16). Catalysed by GTP cyclohydrolase IA: Q786_10885.
4) 2,5-Diamino-6-(5'-triphosphoryl-3',4'-trihydroxy-2'-oxopentyl)-amino-4-oxopyrimidine => 7,8-Dihydroneopterin 3'-triphosphate. 7,8-Dihydroneopterin 3'-triphosphate + H2O <=> 2,5-Diamino-6-(5'-triphosphoryl-3',4'-trihydroxy-2'-oxopentyl)-amino-4-oxopyrimidine (R04639, EC 3.5.4.16). Catalysed by GTP cyclohydrolase IA: Q786_10885.
5) 7,8-Dihydroneopterin 3'-triphosphate => 6-Carboxy-5,6,7,8-tetrahydropterin. 7,8-Dihydroneopterin 3'-triphosphate + H2O <=> 6-Carboxy-5,6,7,8-tetrahydropterin + Acetaldehyde + Triphosphate (R09959, EC 4.1.2.50). Catalysed by 6-pyruvoyltetrahydropterin/6-carboxytetrahydropterin synthase: Q786_14215.
6) 6-Carboxy-5,6,7,8-tetrahydropterin => 7-Carboxy-7-carbaguanine. 6-Carboxy-5,6,7,8-tetrahydropterin <=> 7-Carboxy-7-carbaguanine + Ammonia (R10002, EC 4.3.99.3). Catalysed by 7-carboxy-7-deazaguanine synthase: Q786_14225.
7) 7-Carboxy-7-carbaguanine => 7-Cyano-7-carbaguanine. 2 ATP + Ammonia + 7-Carboxy-7-carbaguanine <=> 2 AMP + 2 Diphosphate + 7-Cyano-7-carbaguanine (R09978, EC 6.3.4.20). Catalysed by 7-cyano-7-deazaguanine synthase: Q786_02245.
8) 7-Cyano-7-carbaguanine => 7-Aminomethyl-7-carbaguanine. 7-Aminomethyl-7-carbaguanine + 2 NADP+ <=> 7-Cyano-7-carbaguanine + 2 NADPH + 2 H+ (R07605, EC 1.7.1.13). Catalysed by 7-cyano-7-deazaguanine reductase: queF (Q786_14345).

Molybdenum cofactor biosynthesis, GTP => molybdenum cofactor (module M00880, complete in this genome):
1) GTP => (8S)-3',8-Cyclo-7,8-dihydroguanosine 5'-triphosphate. GTP + S-Adenosyl-L-methionine + Reduced acceptor <=> (8S)-3',8-Cyclo-7,8-dihydroguanosine 5'-triphosphate + 5'-Deoxyadenosine + L-Methionine + Acceptor (R09394, EC 4.1.99.22). Catalysed by GTP 3',8-cyclase: moaA (Q786_03890).
2) (8S)-3',8-Cyclo-7,8-dihydroguanosine 5'-triphosphate => Precursor Z. (8S)-3',8-Cyclo-7,8-dihydroguanosine 5'-triphosphate + H2O <=> Precursor Z + Diphosphate (R11372, EC 4.6.1.17). Catalysed by cyclic pyranopterin monophosphate synthase: moaC (Q786_03900).
3) Precursor Z => Molybdopterin. Precursor Z + 2 Thiocarboxy-[sulfur-carrier protein] <=> Molybdopterin + 2 Sulfur-carrier protein (R09395, EC 2.8.1.12). Catalysed by molybdopterin synthase catalytic subunit: moaE (Q786_03910).
4) Molybdopterin => Adenylated molybdopterin. ATP + Molybdopterin <=> Diphosphate + Adenylated molybdopterin (R09726, EC 2.7.7.75). Catalysed by molybdopterin adenylyltransferase: Q786_03895; molybdopterin adenylyltransferase: mogA (Q786_00035).
5) Adenylated molybdopterin => Molybdoenzyme molybdenum cofactor. Adenylated molybdopterin + Molybdate <=> Molybdoenzyme molybdenum cofactor + AMP + H2O (R09735, EC 2.10.1.1). Catalysed by molybdopterin molybdotransferase: Q786_04125.

Tetrahydrofolate biosynthesis, GTP => THF (module M00126, partly present):
1) GTP => Formamidopyrimidine nucleoside triphosphate. Reaction R00428 (Q786_10885), as in step 1 of module M00988.
2) Formamidopyrimidine nucleoside triphosphate => 2,5-Diaminopyrimidine nucleoside triphosphate. Reaction R05046 (Q786_10885), as in step 2 of module M00988.
3) 2,5-Diaminopyrimidine nucleoside triphosphate => 2,5-Diamino-6-(5'-triphosphoryl-3',4'-trihydroxy-2'-oxopentyl)-amino-4-oxopyrimidine. Reaction R05048 (Q786_10885), as in step 3 of module M00988.
4) 2,5-Diamino-6-(5'-triphosphoryl-3',4'-trihydroxy-2'-oxopentyl)-amino-4-oxopyrimidine => 7,8-Dihydroneopterin 3'-triphosphate. Reaction R04639 (Q786_10885), as in step 4 of module M00988.
5) 7,8-Dihydroneopterin 3'-triphosphate => Dihydroneopterin phosphate. 7,8-Dihydroneopterin 3'-triphosphate + H2O <=> Dihydroneopterin phosphate + Diphosphate (R04638, EC 3.6.1.67). Catalysed by dihydroneopterin triphosphate diphosphatase: nudB (Q786_05700).
6) Dihydroneopterin phosphate => 7,8-Dihydroneopterin. Reaction R04621. No gene is listed for this step.
7) 7,8-Dihydroneopterin => 6-(Hydroxymethyl)-7,8-dihydropterin. 7,8-Dihydroneopterin <=> Glycolaldehyde + 6-(Hydroxymethyl)-7,8-dihydropterin (R03504, EC 4.1.2.25). Catalysed by 7,8-dihydroneopterin aldolase/epimerase/oxygenase: folB (Q786_15630).
8) 6-(Hydroxymethyl)-7,8-dihydropterin => 6-Hydroxymethyl-7,8-dihydropterin diphosphate. ATP + 6-(Hydroxymethyl)-7,8-dihydropterin <=> AMP + 6-Hydroxymethyl-7,8-dihydropterin diphosphate (R03503, EC 2.7.6.3). Catalysed by 2-amino-4-hydroxy-6-hydroxymethyldihydropteridine diphosphokinase: Q786_00965.
9) From the product of step 7: 6-(Hydroxymethyl)-7,8-dihydropterin => Dihydropteroate. 6-(Hydroxymethyl)-7,8-dihydropterin + 4-Aminobenzoate <=> Dihydropteroate + H2O (R03066, EC 2.5.1.15). Catalysed by dihydropteroate synthase: folP (Q786_16055).
10) From the product of step 8: 6-Hydroxymethyl-7,8-dihydropterin diphosphate => Dihydropteroate. 6-Hydroxymethyl-7,8-dihydropterin diphosphate + 4-Aminobenzoate <=> Diphosphate + Dihydropteroate (R03067, EC 2.5.1.15). Catalysed by dihydropteroate synthase: folP.
11) Dihydropteroate => Dihydrofolate. ATP + Dihydropteroate + L-Glutamate <=> ADP + Orthophosphate + Dihydrofolate (R02237, EC 6.3.2.12, 6.3.2.17). Catalysed by dihydrofolate synthase / folylpolyglutamate synthase: Q786_11675.
12) Dihydrofolate <=> Tetrahydrofolate. Reaction R00936 or R00939. No gene is listed for this step.

Further reactions:
* GTP => 2,5-Diamino-6-(5-phospho-D-ribosylamino)pyrimidin-4(3H)-one. GTP + 4 H2O <=> Formate + 2,5-Diamino-6-(5-phospho-D-ribosylamino)pyrimidin-4(3H)-one + 2 Orthophosphate (R00425, EC 3.5.4.25). Catalysed by GTP cyclohydrolase II: ribA (Q786_06640).
* 7,8-Dihydroneopterin 3'-triphosphate => 6-Pyruvoyltetrahydropterin. 7,8-Dihydroneopterin 3'-triphosphate <=> 6-Pyruvoyltetrahydropterin + Triphosphate (R04286, EC 4.2.3.12). Catalysed by 6-pyruvoyltetrahydropterin/6-carboxytetrahydropterin synthase: Q786_14215.
* 7,8-Dihydroneopterin => 7,8-Dihydroxanthopterin. 7,8-Dihydroneopterin + Oxygen <=> 7,8-Dihydroxanthopterin + Formate + Glycolaldehyde (R11037, EC 1.13.11.81). Catalysed by 7,8-dihydroneopterin aldolase/epimerase/oxygenase: folB.
* 7,8-Dihydroneopterin <=> 7,8-Dihydromonapterin (R11073, EC 5.1.99.8). Catalysed by 7,8-dihydroneopterin aldolase/epimerase/oxygenase: folB.
* 4-(beta-D-Ribofuranosyl)aniline 5'-phosphate + 6-Hydroxymethyl-7,8-dihydropterin diphosphate => N-[(7,8-Dihydropterin-6-yl)methyl]-4-(beta-D-ribofuranosyl)aniline 5'-phosphate. 6-Hydroxymethyl-7,8-dihydropterin diphosphate + 4-(beta-D-Ribofuranosyl)aniline 5'-phosphate <=> N-[(7,8-Dihydropterin-6-yl)methyl]-4-(beta-D-ribofuranosyl)aniline 5'-phosphate + Diphosphate (R10339, EC 2.5.1.105). Catalysed by 7,8-dihydropterin-6-yl-methyl-4-(beta-D-ribofuranosyl)aminobenzene 5'-phosphate synthase: Q786_14220.
* Tetrahydrofolate <=> THF-L-glutamate. ATP + Tetrahydrofolate + L-Glutamate <=> ADP + Orthophosphate + THF-L-glutamate (R00942, EC 6.3.2.17). Catalysed by dihydrofolate synthase / folylpolyglutamate synthase: Q786_11675.
* Molybdoenzyme molybdenum cofactor => Guanylyl molybdenum cofactor. Molybdoenzyme molybdenum cofactor + GTP <=> Guanylyl molybdenum cofactor + Diphosphate (R11581, EC 2.7.7.77). Catalysed by molybdenum cofactor guanylyltransferase: mobA (Q786_19580).
* Chorismate => 4-Amino-4-deoxychorismate. Chorismate + L-Glutamine <=> 4-Amino-4-deoxychorismate + L-Glutamate (R01716, EC 2.6.1.85). Catalysed by para-aminobenzoate synthetase component II: Q786_16920; para-aminobenzoate synthetase component I: pabB (Q786_06065).
* 4-Amino-4-deoxychorismate => 4-Aminobenzoate. 4-Amino-4-deoxychorismate <=> 4-Aminobenzoate + Pyruvate (R05553, EC 4.1.3.38). Catalysed by 4-amino-4-deoxychorismate lyase: Q786_09270.
* THF-polyglutamate <=> THF-polyglutamate. ATP + THF-polyglutamate(n) + L-Glutamate <=> ADP + Orthophosphate + THF-polyglutamate(n+1) (R04241, EC 6.3.2.17). Catalysed by dihydrofolate synthase / folylpolyglutamate synthase: Q786_11675.

Modules complete in this genome:
* Molybdenum cofactor biosynthesis, GTP => molybdenum cofactor (M00880)
* PreQ1 biosynthesis, GTP => 7-Aminomethyl-7-deazaguanine (M00988)
